Biosynthesis of amino acids - Myroides profundi
KEGG pathway mpw01230
Organism: Myroides profundi (Prokaryotes > Bacteria > Bacteroidota > Myroides)
Derived from the reference map by orthology, which does not show that the pathway is active here.
Class: Pathway map

This map presents a modular architecture of the biosynthesis pathways of twenty amino acids, which may be viewed as consisting of the core part and its extensions. The core part is the KEGG module for conversion of three-carbon compounds from glyceraldehyde-3P to pyruvate, together with the pathways around serine and glycine. This KEGG module is the most conserved one in the KEGG MODULE database and is found in almost all the completely sequenced genomes. The extensions are the pathways containing the reaction modules RM001, RM033, RM032, and RM002 for biosynthesis of branched-chain amino acids (left) and basic amino acids (bottom), and the pathways for biosynthesis of histidine and aromatic amino acids (top right). It is interesting to note that the so-called essential amino acids that cannot be synthesized in human and other organisms generally appear in these extensions. Furthermore, the bottom extension of basic amino acids appears to be most divergent containing multiple pathways for lysine biosynthesis and multiple gene sets for arginine biosynthesis.

Valine/isoleucine biosynthesis, pyruvate => valine / 2-oxobutanoate => isoleucine (module M00019, complete in this genome):
(1) Pyruvate => (S)-2-Acetolactate. (S)-2-Acetolactate + CO2 <=> 2 Pyruvate (R00226, EC 2.2.1.6). Catalysed by acetolactate synthase I/II/III large subunit: MPR_2400; acetolactate synthase I/III small subunit: MPR_2399.
(2) (S)-2-Acetolactate <=> 3-Hydroxy-3-methyl-2-oxobutanoic acid (R05071, EC 1.1.1.86). Catalysed by ketol-acid reductoisomerase: MPR_2398.
(3) 3-Hydroxy-3-methyl-2-oxobutanoic acid => (R)-2,3-Dihydroxy-3-methylbutanoate. (R)-2,3-Dihydroxy-3-methylbutanoate + NADP+ <=> 3-Hydroxy-3-methyl-2-oxobutanoic acid + NADPH + H+ (R04440, EC 1.1.1.86). Catalysed by ketol-acid reductoisomerase: MPR_2398.
Alternative to steps 2-3: (S)-2-Acetolactate => (R)-2,3-Dihydroxy-3-methylbutanoate. (R)-2,3-Dihydroxy-3-methylbutanoate + NADP+ <=> (S)-2-Acetolactate + NADPH + H+ (R04439, EC 1.1.1.86). Catalysed by ketol-acid reductoisomerase: MPR_2398.
(4) (R)-2,3-Dihydroxy-3-methylbutanoate => 3-Methyl-2-oxobutanoic acid. (R)-2,3-Dihydroxy-3-methylbutanoate <=> 3-Methyl-2-oxobutanoic acid + H2O (R04441, EC 4.2.1.9). Catalysed by dihydroxy-acid dehydratase: MPR_2401.
(5) 3-Methyl-2-oxobutanoic acid <=> L-Valine. L-Valine + 2-Oxoglutarate <=> 3-Methyl-2-oxobutanoic acid + L-Glutamate (R01214, EC 2.6.1.42). Catalysed by branched-chain amino acid aminotransferase: MPR_0857, MPR_2536.
(6) New starting compound: 2-Oxobutanoate => (S)-2-Aceto-2-hydroxybutanoate. Pyruvate + 2-Oxobutanoate <=> (S)-2-Aceto-2-hydroxybutanoate + CO2 (R08648, EC 2.2.1.6). Catalysed by acetolactate synthase I/II/III large subunit: MPR_2400; acetolactate synthase I/III small subunit: MPR_2399.
(7) (S)-2-Aceto-2-hydroxybutanoate <=> (R)-3-Hydroxy-3-methyl-2-oxopentanoate (R05069, EC 1.1.1.86). Catalysed by ketol-acid reductoisomerase: MPR_2398.
(8) (R)-3-Hydroxy-3-methyl-2-oxopentanoate => (R)-2,3-Dihydroxy-3-methylpentanoate. (R)-2,3-Dihydroxy-3-methylpentanoate + NADP+ <=> (R)-3-Hydroxy-3-methyl-2-oxopentanoate + NADPH + H+ (R05068, EC 1.1.1.86). Catalysed by ketol-acid reductoisomerase: MPR_2398.
(9) (R)-2,3-Dihydroxy-3-methylpentanoate => (S)-3-Methyl-2-oxopentanoic acid. (R)-2,3-Dihydroxy-3-methylpentanoate <=> (S)-3-Methyl-2-oxopentanoic acid + H2O (R05070, EC 4.2.1.9). Catalysed by dihydroxy-acid dehydratase: MPR_2401.
(10) (S)-3-Methyl-2-oxopentanoic acid <=> L-Isoleucine. L-Isoleucine + 2-Oxoglutarate <=> (S)-3-Methyl-2-oxopentanoic acid + L-Glutamate (R02199, EC 2.6.1.42). Catalysed by branched-chain amino acid aminotransferase: MPR_0857, MPR_2536.

Histidine biosynthesis, PRPP => histidine (module M00026, complete in this genome):
(1) 5-Phospho-alpha-D-ribose 1-diphosphate => 1-(5-Phospho-D-ribosyl)-ATP. 1-(5-Phospho-D-ribosyl)-ATP + Diphosphate <=> ATP + 5-Phospho-alpha-D-ribose 1-diphosphate (R01071, EC 2.4.2.17). Catalysed by ATP phosphoribosyltransferase: MPR_2571.
(2) 1-(5-Phospho-D-ribosyl)-ATP => Phosphoribosyl-AMP. 1-(5-Phospho-D-ribosyl)-ATP + H2O <=> Phosphoribosyl-AMP + Diphosphate (R04035, EC 3.6.1.31). Catalysed by phosphoribosyl-AMP cyclohydrolase / phosphoribosyl-ATP pyrophosphohydrolase: MPR_2564.
(3) Phosphoribosyl-AMP => 5-(5-Phospho-D-ribosylaminoformimino)-1-(5-phosphoribosyl)-imidazole-4-carboxamide. Phosphoribosyl-AMP + H2O <=> 5-(5-Phospho-D-ribosylaminoformimino)-1-(5-phosphoribosyl)-imidazole-4-carboxamide (R04037, EC 3.5.4.19). Catalysed by phosphoribosyl-AMP cyclohydrolase / phosphoribosyl-ATP pyrophosphohydrolase: MPR_2564.
(4) 5-(5-Phospho-D-ribosylaminoformimino)-1-(5-phosphoribosyl)-imidazole-4-carboxamide <=> N-(5'-Phospho-D-1'-ribulosylformimino)-5-amino-1-(5''-phospho-D-ribosyl)-4-imidazolecarboxamide (R04640, EC 5.3.1.16). Catalysed by phosphoribosylformimino-5-aminoimidazole carboxamide ribotide isomerase: MPR_2566.
(5) N-(5'-Phospho-D-1'-ribulosylformimino)-5-amino-1-(5''-phospho-D-ribosyl)-4-imidazolecarboxamide => D-erythro-1-(Imidazol-4-yl)glycerol 3-phosphate. N-(5'-Phospho-D-1'-ribulosylformimino)-5-amino-1-(5''-phospho-D-ribosyl)-4-imidazolecarboxamide + L-Glutamine <=> D-erythro-1-(Imidazol-4-yl)glycerol 3-phosphate + 1-(5'-Phosphoribosyl)-5-amino-4-imidazolecarboxamide + L-Glutamate (R04558, EC 4.3.2.10). Catalysed by imidazole glycerol-phosphate synthase subunit HisF: MPR_2565; imidazole glycerol-phosphate synthase subunit HisH: MPR_2567.
(6) D-erythro-1-(Imidazol-4-yl)glycerol 3-phosphate => 3-(Imidazol-4-yl)-2-oxopropyl phosphate. D-erythro-1-(Imidazol-4-yl)glycerol 3-phosphate <=> 3-(Imidazol-4-yl)-2-oxopropyl phosphate + H2O (R03457, EC 4.2.1.19). Catalysed by imidazoleglycerol-phosphate dehydratase / histidinol-phosphatase: MPR_2568.
(7) 3-(Imidazol-4-yl)-2-oxopropyl phosphate => L-Histidinol phosphate. L-Histidinol phosphate + 2-Oxoglutarate <=> 3-(Imidazol-4-yl)-2-oxopropyl phosphate + L-Glutamate (R03243, EC 2.6.1.9). Catalysed by histidinol-phosphate aminotransferase: MPR_2569, MPR_3495.
(8) L-Histidinol phosphate => L-Histidinol. L-Histidinol phosphate + H2O <=> L-Histidinol + Orthophosphate (R03013, EC 3.1.3.15). Catalysed by imidazoleglycerol-phosphate dehydratase / histidinol-phosphatase: MPR_2568.
(9) L-Histidinol => L-Histidinal. L-Histidinol + NAD+ <=> L-Histidinal + NADH + H+ (R03012, EC 1.1.1.23). Catalysed by histidinol dehydrogenase: MPR_2570.
(10) L-Histidinal => L-Histidine. L-Histidinal + H2O + NAD+ <=> L-Histidine + NADH + H+ (R01163, EC 1.1.1.23). Catalysed by histidinol dehydrogenase: MPR_2570.

Lysine biosynthesis, DAP dehydrogenase pathway, aspartate => lysine (module M00526, complete in this genome):
(1) L-Aspartate => 4-Phospho-L-aspartate. ATP + L-Aspartate <=> ADP + 4-Phospho-L-aspartate (R00480, EC 2.7.2.4). Catalysed by aspartate kinase: MPR_0197, MPR_0752; bifunctional aspartokinase / homoserine dehydrogenase 1: MPR_0304, MPR_1490.
(2) 4-Phospho-L-aspartate => L-Aspartate 4-semialdehyde. L-Aspartate 4-semialdehyde + Orthophosphate + NADP+ <=> 4-Phospho-L-aspartate + NADPH + H+ (R02291, EC 1.2.1.11). Catalysed by aspartate-semialdehyde dehydrogenase: MPR_0267.
(3) L-Aspartate 4-semialdehyde => (2S,4S)-4-Hydroxy-2,3,4,5-tetrahydrodipicolinate. L-Aspartate 4-semialdehyde + Pyruvate <=> (2S,4S)-4-Hydroxy-2,3,4,5-tetrahydrodipicolinate + H2O (R10147, EC 4.3.3.7). Catalysed by 4-hydroxy-tetrahydrodipicolinate synthase: MPR_2945.
(4) (2S,4S)-4-Hydroxy-2,3,4,5-tetrahydrodipicolinate => 2,3,4,5-Tetrahydrodipicolinate. 2,3,4,5-Tetrahydrodipicolinate + NAD+ + H2O <=> (2S,4S)-4-Hydroxy-2,3,4,5-tetrahydrodipicolinate + NADH + H+ (R04198, EC 1.17.1.8). Catalysed by 4-hydroxy-tetrahydrodipicolinate reductase: MPR_0806. Alternatively: 2,3,4,5-Tetrahydrodipicolinate + NADP+ + H2O <=> (2S,4S)-4-Hydroxy-2,3,4,5-tetrahydrodipicolinate + NADPH + H+ (R04199, EC 1.17.1.8). Catalysed by 4-hydroxy-tetrahydrodipicolinate reductase: MPR_0806.
(5) 2,3,4,5-Tetrahydrodipicolinate => L-2-Amino-6-oxoheptanedioate. L-2-Amino-6-oxoheptanedioate <=> 2,3,4,5-Tetrahydrodipicolinate + H2O (R04336). Non-enzymatic.
(6) L-2-Amino-6-oxoheptanedioate => meso-2,6-Diaminoheptanedioate. meso-2,6-Diaminoheptanedioate + NADP+ + H2O <=> L-2-Amino-6-oxoheptanedioate + Ammonia + NADPH + H+ (R02755, EC 1.4.1.16). Catalysed by diaminopimelate dehydrogenase: MPR_1710.
(7) meso-2,6-Diaminoheptanedioate => L-Lysine. meso-2,6-Diaminoheptanedioate <=> L-Lysine + CO2 (R00451, EC 4.1.1.20). Catalysed by diaminopimelate decarboxylase: MPR_0753.

Tryptophan biosynthesis, chorismate => tryptophan (module M00023, complete in this genome):
(1) Chorismate => Anthranilate. Chorismate + Ammonia <=> Anthranilate + Pyruvate + H2O (R00985, EC 4.1.3.27). Catalysed by anthranilate synthase component I: MPR_0214; anthranilate synthase component II: MPR_0213. Alternatively: Chorismate + L-Glutamine <=> Anthranilate + Pyruvate + L-Glutamate (R00986, EC 4.1.3.27). Catalysed by anthranilate synthase component I: MPR_0214; anthranilate synthase component II: MPR_0213.
(2) Anthranilate => N-(5-Phospho-D-ribosyl)anthranilate. N-(5-Phospho-D-ribosyl)anthranilate + Diphosphate <=> Anthranilate + 5-Phospho-alpha-D-ribose 1-diphosphate (R01073, EC 2.4.2.18). Catalysed by anthranilate phosphoribosyltransferase: MPR_0212.
(3) N-(5-Phospho-D-ribosyl)anthranilate <=> 1-(2-Carboxyphenylamino)-1-deoxy-D-ribulose 5-phosphate (R03509, EC 5.3.1.24). Catalysed by phosphoribosylanthranilate isomerase: MPR_0210.
(4) 1-(2-Carboxyphenylamino)-1-deoxy-D-ribulose 5-phosphate => Indoleglycerol phosphate. 1-(2-Carboxyphenylamino)-1-deoxy-D-ribulose 5-phosphate <=> Indoleglycerol phosphate + CO2 + H2O (R03508, EC 4.1.1.48). Catalysed by indole-3-glycerol phosphate synthase: MPR_0211.
(5) Indoleglycerol phosphate => L-Tryptophan. L-Serine + Indoleglycerol phosphate <=> L-Tryptophan + D-Glyceraldehyde 3-phosphate + H2O (R02722, EC 4.2.1.20). Catalysed by tryptophan synthase alpha chain: MPR_0208; tryptophan synthase beta chain: MPR_0209, MPR_2797.

Glycolysis, core module involving three-carbon compounds (module M00002, complete in this genome):
(1) Glycerone phosphate <=> D-Glyceraldehyde 3-phosphate. D-Glyceraldehyde 3-phosphate <=> Glycerone phosphate (R01015, EC 5.3.1.1). Catalysed by triosephosphate isomerase (TIM): MPR_2604.
(2) D-Glyceraldehyde 3-phosphate <=> 3-Phospho-D-glyceroyl phosphate. D-Glyceraldehyde 3-phosphate + Orthophosphate + NAD+ <=> 3-Phospho-D-glyceroyl phosphate + NADH + H+ (R01061, EC 1.2.1.12). Catalysed by glyceraldehyde 3-phosphate dehydrogenase (phosphorylating): MPR_0909, MPR_1028, MPR_1398.
(3) 3-Phospho-D-glyceroyl phosphate <=> 3-Phospho-D-glycerate. ATP + 3-Phospho-D-glycerate <=> ADP + 3-Phospho-D-glyceroyl phosphate (R01512, EC 2.7.2.3). Catalysed by phosphoglycerate kinase: MPR_0026.
(4) 3-Phospho-D-glycerate <=> 2-Phospho-D-glycerate. 2-Phospho-D-glycerate <=> 3-Phospho-D-glycerate (R01518, EC 5.4.2.12). Catalysed by 2,3-bisphosphoglycerate-independent phosphoglycerate mutase: MPR_0431.
(5) 2-Phospho-D-glycerate <=> Phosphoenolpyruvate. 2-Phospho-D-glycerate <=> Phosphoenolpyruvate + H2O (R00658, EC 4.2.1.11). Catalysed by enolase 1/2/3: MPR_3096.
(6) Phosphoenolpyruvate => Pyruvate. ATP + Pyruvate <=> ADP + Phosphoenolpyruvate (R00200, EC 2.7.1.40). Catalysed by pyruvate kinase: MPR_3522.

Threonine biosynthesis, aspartate => homoserine => threonine (module M00018, complete in this genome):
(1) L-Aspartate => 4-Phospho-L-aspartate. Reaction R00480 (MPR_0197, MPR_0752, MPR_0304, MPR_1490), as in step 1 of module M00526.
(2) 4-Phospho-L-aspartate => L-Aspartate 4-semialdehyde. Reaction R02291 (MPR_0267), as in step 2 of module M00526.
(3) L-Aspartate 4-semialdehyde => L-Homoserine. L-Homoserine + NAD+ <=> L-Aspartate 4-semialdehyde + NADH + H+ (R01773, EC 1.1.1.3). Catalysed by bifunctional aspartokinase / homoserine dehydrogenase 1: MPR_0304, MPR_1490. Alternatively: L-Homoserine + NADP+ <=> L-Aspartate 4-semialdehyde + NADPH + H+ (R01775, EC 1.1.1.3). Catalysed by bifunctional aspartokinase / homoserine dehydrogenase 1: MPR_0304, MPR_1490.
(4) L-Homoserine => O-Phospho-L-homoserine. ATP + L-Homoserine <=> ADP + O-Phospho-L-homoserine (R01771, EC 2.7.1.39). Catalysed by homoserine kinase: MPR_1491.
(5) O-Phospho-L-homoserine => L-Threonine. O-Phospho-L-homoserine + H2O <=> L-Threonine + Orthophosphate (R01466, EC 4.2.3.1). Catalysed by threonine synthase: MPR_1492.

Pentose phosphate pathway, non-oxidative phase, fructose-6P => ribose-5P (module M00007, complete in this genome):
(1) D-Fructose 6-phosphate + D-Glyceraldehyde 3-phosphate <=> D-Erythrose 4-phosphate + D-Xylulose 5-phosphate (R01067, EC 2.2.1.1). Catalysed by transketolase: MPR_2857, MPR_2858.
(2) D-Erythrose 4-phosphate + D-Fructose 6-phosphate <=> Sedoheptulose 7-phosphate + D-Glyceraldehyde 3-phosphate. Sedoheptulose 7-phosphate + D-Glyceraldehyde 3-phosphate <=> D-Erythrose 4-phosphate + D-Fructose 6-phosphate (R08575, EC 2.2.1.2). Catalysed by transaldolase: MPR_1743.
(3) Sedoheptulose 7-phosphate + D-Glyceraldehyde 3-phosphate <=> D-Ribose 5-phosphate + D-Xylulose 5-phosphate (R01641, EC 2.2.1.1). Catalysed by transketolase: MPR_2857, MPR_2858.
(4) D-Xylulose 5-phosphate <=> D-Ribulose 5-phosphate. D-Ribulose 5-phosphate <=> D-Xylulose 5-phosphate (R01529, EC 5.1.3.1). Catalysed by ribulose-phosphate 3-epimerase: MPR_3288.
(5) D-Ribulose 5-phosphate <=> D-Ribose 5-phosphate. D-Ribose 5-phosphate <=> D-Ribulose 5-phosphate (R01056, EC 5.3.1.6). Catalysed by ribose 5-phosphate isomerase B: MPR_0004.

Citrate cycle, first carbon oxidation, oxaloacetate => 2-oxoglutarate (module M00010, complete in this genome):
(1) Oxaloacetate + Acetyl-CoA => Citrate. Citrate + CoA <=> Acetyl-CoA + H2O + Oxaloacetate (R00351, EC 2.3.3.1). Catalysed by citrate synthase: MPR_3095.
(2) Citrate => Isocitrate. Citrate <=> cis-Aconitate + H2O (R01325, EC 4.2.1.3). Catalysed by aconitate hydratase: MPR_1025, MPR_1590; aconitate hydratase 2 / 2-methylisocitrate dehydratase: MPR_1023. Then: Isocitrate <=> cis-Aconitate + H2O (R01900, EC 4.2.1.3). Catalysed by aconitate hydratase: MPR_1025, MPR_1590; aconitate hydratase 2 / 2-methylisocitrate dehydratase: MPR_1023. Alternatively: Citrate <=> Isocitrate (R01324, EC 4.2.1.3). Catalysed by aconitate hydratase: MPR_1025, MPR_1590; aconitate hydratase 2 / 2-methylisocitrate dehydratase: MPR_1023.
(3) Isocitrate => 2-Oxoglutarate. Isocitrate + NADP+ <=> Oxalosuccinate + NADPH + H+ (R01899, EC 1.1.1.42). Catalysed by isocitrate dehydrogenase: MPR_2934. Then: Oxalosuccinate <=> 2-Oxoglutarate + CO2 (R00268, EC 1.1.1.42). Catalysed by isocitrate dehydrogenase: MPR_2934. Alternatively: Isocitrate + NADP+ <=> 2-Oxoglutarate + CO2 + NADPH + H+ (R00267, EC 1.1.1.42). Catalysed by isocitrate dehydrogenase: MPR_2934.

Cysteine biosynthesis, serine => cysteine (module M00021, complete in this genome):
(1) L-Serine => O-Acetyl-L-serine. L-Serine + Acetyl-CoA <=> O-Acetyl-L-serine + CoA (R00586, EC 2.3.1.30). Catalysed by serine O-acetyltransferase: MPR_1883, MPR_2516.
(2) O-Acetyl-L-serine + Hydrogen sulfide => L-Cysteine. O-Acetyl-L-serine + Hydrogen sulfide <=> L-Cysteine + Acetate (R00897, EC 2.5.1.47). Catalysed by cysteine synthase: MPR_1882, MPR_2517.

Lysine biosynthesis, succinyl-DAP pathway, aspartate => lysine (module M00016, partly present):
(1) L-Aspartate => 4-Phospho-L-aspartate. Reaction R00480 (MPR_0197, MPR_0752, MPR_0304, MPR_1490), as in step 1 of module M00526.
(2) 4-Phospho-L-aspartate => L-Aspartate 4-semialdehyde. Reaction R02291 (MPR_0267), as in step 2 of module M00526.
(3) L-Aspartate 4-semialdehyde => (2S,4S)-4-Hydroxy-2,3,4,5-tetrahydrodipicolinate. Reaction R10147 (MPR_2945), as in step 3 of module M00526.
(4) (2S,4S)-4-Hydroxy-2,3,4,5-tetrahydrodipicolinate => 2,3,4,5-Tetrahydrodipicolinate. Reaction R04198 (MPR_0806), as in step 4 of module M00526. Alternatively: Reaction R04199 (MPR_0806), as in step 4 of module M00526.
(5) 2,3,4,5-Tetrahydrodipicolinate => N-Succinyl-2-L-amino-6-oxoheptanedioate. Succinyl-CoA + 2,3,4,5-Tetrahydrodipicolinate + H2O <=> CoA + N-Succinyl-2-L-amino-6-oxoheptanedioate (R04365, EC 2.3.1.117). Catalysed by 2,3,4,5-tetrahydropyridine-2,6-dicarboxylate N-succinyltransferase: MPR_2720.
(6) N-Succinyl-2-L-amino-6-oxoheptanedioate => N-Succinyl-LL-2,6-diaminoheptanedioate. N-Succinyl-LL-2,6-diaminoheptanedioate + 2-Oxoglutarate <=> N-Succinyl-2-L-amino-6-oxoheptanedioate + L-Glutamate (R04475, EC 2.6.1.17). Catalysed by acetylornithine/N-succinyldiaminopimelate aminotransferase: MPR_1130, MPR_3624.
(7) N-Succinyl-LL-2,6-diaminoheptanedioate => LL-2,6-Diaminoheptanedioate. Reaction R02734. No gene is listed for this step.
(8) LL-2,6-Diaminoheptanedioate <=> meso-2,6-Diaminoheptanedioate (R02735, EC 5.1.1.7). Catalysed by diaminopimelate epimerase: MPR_1030.
(9) meso-2,6-Diaminoheptanedioate => L-Lysine. Reaction R00451 (MPR_0753), as in step 7 of module M00526.

Methionine biosynthesis, aspartate => homoserine => methionine (module M00017, partly present):
(1) L-Aspartate => 4-Phospho-L-aspartate. Reaction R00480 (MPR_0197, MPR_0752, MPR_0304, MPR_1490), as in step 1 of module M00526.
(2) 4-Phospho-L-aspartate => L-Aspartate 4-semialdehyde. Reaction R02291 (MPR_0267), as in step 2 of module M00526.
(3) L-Aspartate 4-semialdehyde => L-Homoserine. Reaction R01773 (MPR_0304, MPR_1490), as in step 3 of module M00018. Alternatively: Reaction R01775 (MPR_0304, MPR_1490), as in step 3 of module M00018.
(4) L-Homoserine => O-Succinyl-L-homoserine. Reaction R01777. No gene is listed for this step.
(5) O-Succinyl-L-homoserine => L-Cystathionine. Reaction R03260. No gene is listed for this step.
(6) From the product of step 3: L-Homoserine => O-Phospho-L-homoserine. Reaction R01771 (MPR_1491), as in step 4 of module M00018.
(7) O-Phospho-L-homoserine => L-Cystathionine. Reaction R13363. No gene is listed for this step.
(8) L-Cystathionine => L-Homocysteine. Reaction R01286. No gene is listed for this step.
(9) L-Homocysteine => L-Methionine. 5-Methyltetrahydrofolate + L-Homocysteine <=> Tetrahydrofolate + L-Methionine (R00946, EC 2.1.1.13). Catalysed by 5-methyltetrahydrofolate--homocysteine methyltransferase: MPR_0302. Alternatively: 5-Methyltetrahydropteroyltri-L-glutamate + L-Homocysteine <=> Tetrahydropteroyltri-L-glutamate + L-Methionine (R04405, EC 2.1.1.14). Catalysed by 5-methyltetrahydropteroyltriglutamate--homocysteine methyltransferase: MPR_2711.

Arginine biosynthesis, glutamate => acetylcitrulline => arginine (module M00845, partly present):
(1) L-Glutamate => N-Acetyl-L-glutamate. Reaction R00259. No gene is listed for this step.
(2) N-Acetyl-L-glutamate => N-Acetyl-L-glutamate 5-phosphate. ATP + N-Acetyl-L-glutamate <=> ADP + N-Acetyl-L-glutamate 5-phosphate (R02649, EC 2.7.2.8). Catalysed by acetylglutamate kinase: MPR_3622.
(3) N-Acetyl-L-glutamate 5-phosphate => N-Acetyl-L-glutamate 5-semialdehyde. N-Acetyl-L-glutamate 5-semialdehyde + Orthophosphate + NADP+ <=> N-Acetyl-L-glutamate 5-phosphate + NADPH + H+ (R03443, EC 1.2.1.38). Catalysed by N-acetyl-gamma-glutamyl-phosphate reductase: MPR_3625.
(4) N-Acetyl-L-glutamate 5-semialdehyde => N-Acetylornithine. N-Acetylornithine + 2-Oxoglutarate <=> N-Acetyl-L-glutamate 5-semialdehyde + L-Glutamate (R02283, EC 2.6.1.11). Catalysed by acetylornithine/N-succinyldiaminopimelate aminotransferase: MPR_1130, MPR_3624.
(5) N-Acetylornithine + Carbamoyl phosphate => N-Acetyl-L-citrulline. Reaction R07245. No gene is listed for this step.
(6) N-Acetyl-L-citrulline => L-Citrulline. N-Acetyl-L-citrulline + H2O <=> Acetate + L-Citrulline (R09107, EC 3.5.1.16). Catalysed by acetylornithine deacetylase: MPR_3621.
(7) L-Citrulline + L-Aspartate => N-(L-Arginino)succinate. ATP + L-Citrulline + L-Aspartate <=> AMP + Diphosphate + N-(L-Arginino)succinate (R01954, EC 6.3.4.5). Catalysed by argininosuccinate synthase: MPR_3626.
(8) N-(L-Arginino)succinate => L-Arginine + Fumarate. N-(L-Arginino)succinate <=> Fumarate + L-Arginine (R01086, EC 4.3.2.1). Catalysed by argininosuccinate lyase: MPR_3620.

Shikimate pathway, phosphoenolpyruvate + erythrose-4P => chorismate (module M00022, partly present):
(1) Phosphoenolpyruvate + D-Erythrose 4-phosphate => 2-Dehydro-3-deoxy-D-arabino-heptonate 7-phosphate. Reaction R01826. No gene is listed for this step.
(2) 2-Dehydro-3-deoxy-D-arabino-heptonate 7-phosphate => 3-Dehydroquinate. 2-Dehydro-3-deoxy-D-arabino-heptonate 7-phosphate <=> 3-Dehydroquinate + Orthophosphate (R03083, EC 4.2.3.4). Catalysed by 3-dehydroquinate synthase: MPR_1784.
(3) 3-Dehydroquinate => 3-Dehydroshikimate. 3-Dehydroquinate <=> 3-Dehydroshikimate + H2O (R03084, EC 4.2.1.10). Catalysed by 3-dehydroquinate dehydratase II: MPR_0867.
(4) 3-Dehydroshikimate => Shikimate. Reaction R02413. No gene is listed for this step.
(5) Shikimate => Shikimate 3-phosphate. ATP + Shikimate <=> ADP + Shikimate 3-phosphate (R02412, EC 2.7.1.71). Catalysed by shikimate kinase: MPR_2852.
(6) Shikimate 3-phosphate => 5-O-(1-Carboxyvinyl)-3-phosphoshikimate. Phosphoenolpyruvate + Shikimate 3-phosphate <=> Orthophosphate + 5-O-(1-Carboxyvinyl)-3-phosphoshikimate (R03460, EC 2.5.1.19). Catalysed by 3-phosphoshikimate 1-carboxyvinyltransferase: MPR_0674.
(7) 5-O-(1-Carboxyvinyl)-3-phosphoshikimate => Chorismate. 5-O-(1-Carboxyvinyl)-3-phosphoshikimate <=> Chorismate + Orthophosphate (R01714, EC 4.2.3.5). Catalysed by chorismate synthase: MPR_1676.

Phenylalanine biosynthesis, chorismate => phenylpyruvate => phenylalanine (module M00024, partly present):
(1) Chorismate <=> Prephenate (R01715, EC 5.4.99.5). Catalysed by chorismate mutase: MPR_0659.
(2) Prephenate => Phenylpyruvate. Prephenate <=> Phenylpyruvate + H2O + CO2 (R01373, EC 4.2.1.51). Catalysed by prephenate dehydratase: MPR_2355.
(3) Phenylpyruvate => L-Phenylalanine. L-Phenylalanine + 2-Oxoglutarate <=> Phenylpyruvate + L-Glutamate (R00694, EC 2.6.1.1, 2.6.1.9). Catalysed by aspartate aminotransferase: MPR_0429, MPR_2555; histidinol-phosphate aminotransferase: MPR_2569, MPR_3495.

Tyrosine biosynthesis, chorismate => HPP => tyrosine (module M00025, partly present):
(1) Chorismate => Prephenate. Reaction R01715 (MPR_0659), as in step 1 of module M00024.
(2) Prephenate => 3-(4-Hydroxyphenyl)pyruvate. Prephenate + NAD+ <=> 3-(4-Hydroxyphenyl)pyruvate + CO2 + NADH + H+ (R01728, EC 1.3.1.12). Catalysed by prephenate dehydrogenase: MPR_0270.
(3) 3-(4-Hydroxyphenyl)pyruvate => L-Tyrosine. L-Tyrosine + 2-Oxoglutarate <=> 3-(4-Hydroxyphenyl)pyruvate + L-Glutamate (R00734, EC 2.6.1.1, 2.6.1.9). Catalysed by aspartate aminotransferase: MPR_0429, MPR_2555; histidinol-phosphate aminotransferase: MPR_2569, MPR_3495.

Isoleucine biosynthesis, pyruvate => 2-oxobutanoate (module M00535, partly present):
(1) Pyruvate => (R)-2-Methylmalate. Reaction R07399. No gene is listed for this step.
(2) (R)-2-Methylmalate => 2-Methylmaleate. (R)-2-Methylmalate <=> 2-Methylmaleate + H2O (R03896, EC 4.2.1.35). Catalysed by 3-isopropylmalate/(R)-2-methylmalate dehydratase large subunit: MPR_0935; 3-isopropylmalate/(R)-2-methylmalate dehydratase small subunit: MPR_0934.
(3) 2-Methylmaleate => D-erythro-3-Methylmalate. 2-Methylmaleate + H2O <=> D-erythro-3-Methylmalate (R03898, EC 4.2.1.35). Catalysed by 3-isopropylmalate/(R)-2-methylmalate dehydratase large subunit: MPR_0935; 3-isopropylmalate/(R)-2-methylmalate dehydratase small subunit: MPR_0934.
(4) D-erythro-3-Methylmalate => 2-Oxobutanoate. 2-Oxobutanoate + CO2 + NADH + H+ <=> D-erythro-3-Methylmalate + NAD+ (R00994, EC 1.1.1.85). Catalysed by 3-isopropylmalate dehydrogenase: MPR_0933.

Serine biosynthesis, glycerate-3P => serine (module M00020, partly present):
(1) 3-Phospho-D-glycerate <=> 3-Phosphonooxypyruvate. 3-Phospho-D-glycerate + NAD+ <=> 3-Phosphonooxypyruvate + NADH + H+ (R01513, EC 1.1.1.95). Catalysed by D-3-phosphoglycerate dehydrogenase / 2-oxoglutarate reductase: MPR_0946, MPR_1907, MPR_3591.
(2) 3-Phosphonooxypyruvate <=> O-Phospho-L-serine. O-Phospho-L-serine + 2-Oxoglutarate <=> 3-Phosphonooxypyruvate + L-Glutamate (R04173, EC 2.6.1.52). Catalysed by phosphoserine aminotransferase: MPR_0945.
(3) O-Phospho-L-serine => L-Serine. Reaction R00582. No gene is listed for this step.

Formaldehyde assimilation, ribulose monophosphate pathway (module M00345, partly present):
(1) D-Ribulose 5-phosphate + Formaldehyde <=> D-arabino-Hex-3-ulose 6-phosphate. Reaction R05338. No gene is listed for this step.
(2) D-arabino-Hex-3-ulose 6-phosphate <=> D-Fructose 6-phosphate. Reaction R05339. No gene is listed for this step.
(3) D-Fructose 6-phosphate <=> D-Fructose 1,6-bisphosphate. ATP + D-Fructose 6-phosphate <=> ADP + D-Fructose 1,6-bisphosphate (R00756, EC 2.7.1.11). Catalysed by 6-phosphofructokinase 1: MPR_1397.
(4) D-Fructose 1,6-bisphosphate <=> D-Glyceraldehyde 3-phosphate. D-Fructose 1,6-bisphosphate <=> Glycerone phosphate + D-Glyceraldehyde 3-phosphate (R01068, EC 4.1.2.13). Catalysed by fructose-bisphosphate aldolase, class II: MPR_0629.

Further reactions:
L-Threonine => 2-Oxobutanoate. L-Threonine <=> 2-Oxobutanoate + Ammonia (R00996, EC 4.3.1.19). Catalysed by threonine dehydratase: MPR_0900, MPR_2397.
L-Methionine => S-Adenosyl-L-methionine. Orthophosphate + Diphosphate + S-Adenosyl-L-methionine <=> ATP + L-Methionine + H2O (R00177, EC 2.5.1.6). Catalysed by S-adenosylmethionine synthetase: MPR_1119.
S-Adenosyl-L-homocysteine => S-Ribosyl-L-homocysteine. S-Adenosyl-L-homocysteine + H2O <=> S-Ribosyl-L-homocysteine + Adenine (R00194, EC 3.2.2.9). Catalysed by adenosylhomocysteine nucleosidase: MPR_0099.
N-Acetylornithine => L-Ornithine. N-Acetylornithine + H2O <=> Acetate + L-Ornithine (R00669, EC 3.5.1.16). Catalysed by acetylornithine deacetylase: MPR_3621.
(S)-1-Pyrroline-5-carboxylate => L-Proline. L-Proline + NADP+ <=> (S)-1-Pyrroline-5-carboxylate + NADPH + H+ (R01251, EC 1.5.1.2). Catalysed by pyrroline-5-carboxylate reductase: MPR_1607.
L-Arogenate => L-Phenylalanine. L-Arogenate <=> L-Phenylalanine + H2O + CO2 (R00691, EC 4.2.1.51). Catalysed by prephenate dehydratase: MPR_2355.
L-Serine + L-Homocysteine => L-Cystathionine. L-Serine + L-Homocysteine <=> L-Cystathionine + H2O (R01290, EC 4.2.1.22). Catalysed by cystathionine beta-synthase: MPR_0888.
D-Ribose 5-phosphate => 5-Phospho-alpha-D-ribose 1-diphosphate. ATP + D-Ribose 5-phosphate <=> AMP + 5-Phospho-alpha-D-ribose 1-diphosphate (R01049, EC 2.7.6.1). Catalysed by ribose-phosphate pyrophosphokinase: MPR_3575.
3-Methyl-2-oxobutanoic acid => alpha-Isopropylmalate. alpha-Isopropylmalate + CoA <=> Acetyl-CoA + 3-Methyl-2-oxobutanoic acid + H2O (R01213, EC 2.3.3.13). Catalysed by 2-isopropylmalate synthase: MPR_0936.
alpha-Isopropylmalate => (2R,3S)-3-Isopropylmalate. (2R,3S)-3-Isopropylmalate <=> alpha-Isopropylmalate (R10170, EC 4.2.1.33). Catalysed by 3-isopropylmalate/(R)-2-methylmalate dehydratase large subunit: MPR_0935; 3-isopropylmalate/(R)-2-methylmalate dehydratase small subunit: MPR_0934.
(2R,3S)-3-Isopropylmalate => 4-Methyl-2-oxopentanoate. (2R,3S)-3-Isopropylmalate + NAD+ <=> 4-Methyl-2-oxopentanoate + CO2 + NADH + H+ (R10052, EC 1.1.1.85). Catalysed by 3-isopropylmalate dehydrogenase: MPR_0933.
L-Aspartate <=> Oxaloacetate. L-Aspartate + 2-Oxoglutarate <=> Oxaloacetate + L-Glutamate (R00355, EC 2.6.1.1). Catalysed by aspartate aminotransferase: MPR_0429, MPR_2555.
L-Aspartate => L-Asparagine. ATP + L-Aspartate + Ammonia <=> AMP + Diphosphate + L-Asparagine (R00483, EC 6.3.1.1). Catalysed by aspartate--ammonia ligase: MPR_0051.
L-Aspartate => L-Asparagine. ATP + L-Aspartate + L-Glutamine + H2O <=> AMP + Diphosphate + L-Asparagine + L-Glutamate (R00578, EC 6.3.5.4). Catalysed by asparagine synthase (glutamine-hydrolysing): MPR_3641.
L-Glutamate => L-Glutamine. ATP + L-Glutamate + Ammonia <=> ADP + Orthophosphate + L-Glutamine (R00253, EC 6.3.1.2). Catalysed by glutamine synthetase: MPR_1727.
L-Threonine <=> Glycine. L-Threonine <=> Glycine + Acetaldehyde (R00751, EC 4.1.2.48). Catalysed by threonine aldolase: MPR_1819, MPR_2637.
Glycine <=> L-Serine. 5,10-Methylenetetrahydrofolate + Glycine + H2O <=> Tetrahydrofolate + L-Serine (R00945, EC 2.1.2.1). Catalysed by glycine hydroxymethyltransferase: MPR_1480, MPR_1649.
L-Serine => Pyruvate. L-Serine <=> Pyruvate + Ammonia (R00220, EC 4.3.1.17, 4.3.1.19). Catalysed by L-serine dehydratase: MPR_1054; threonine dehydratase: MPR_0900, MPR_2397.
(S)-1-Pyrroline-5-carboxylate => L-Proline. L-Proline + NAD+ <=> (S)-1-Pyrroline-5-carboxylate + NADH + H+ (R01248, EC 1.5.1.2). Catalysed by pyrroline-5-carboxylate reductase: MPR_1607.
O-Phospho-L-serine => L-Cysteine. O-Phospho-L-serine + Hydrogen sulfide <=> L-Cysteine + Orthophosphate (R07274, EC 2.5.1.47). Catalysed by cysteine synthase: MPR_1882, MPR_2517.
L-Phenylalanine => L-Tyrosine. Tetrahydrobiopterin + L-Phenylalanine + Oxygen <=> Dihydrobiopterin + L-Tyrosine + H2O (R01795, EC 1.14.16.1). Catalysed by phenylalanine-4-hydroxylase: MPR_3254.
L-Histidinol => L-Histidine. L-Histidinol + 2 NAD+ + H2O <=> L-Histidine + 2 NADH + 2 H+ (R01158, EC 1.1.1.23). Catalysed by histidinol dehydrogenase: MPR_2570.
L-Leucine <=> 4-Methyl-2-oxopentanoate. L-Leucine + 2-Oxoglutarate <=> 4-Methyl-2-oxopentanoate + L-Glutamate (R01090, EC 2.6.1.42). Catalysed by branched-chain amino acid aminotransferase: MPR_0857, MPR_2536.

Modules complete in this genome:
Lysine biosynthesis, DAP dehydrogenase pathway, aspartate => lysine (M00526)
Valine/isoleucine biosynthesis, pyruvate => valine / 2-oxobutanoate => isoleucine (M00019)
Cysteine biosynthesis, serine => cysteine (M00021)
Tryptophan biosynthesis, chorismate => tryptophan (M00023)
Histidine biosynthesis, PRPP => histidine (M00026)
Citrate cycle, first carbon oxidation, oxaloacetate => 2-oxoglutarate (M00010)
Glycolysis, core module involving three-carbon compounds (M00002)
PRPP biosynthesis, ribose-5P => PRPP (M00005)
Pentose phosphate pathway, non-oxidative phase, fructose-6P => ribose-5P (M00007)
Threonine biosynthesis, aspartate => homoserine => threonine (M00018)
Isoleucine biosynthesis, threonine => 2-oxobutanoate => isoleucine (M00570)
Leucine biosynthesis, 2-oxoisovalerate => 2-oxoisocaproate (M00432)
